Pathway: alpha-Linolenic acid metabolism - Helicobacter pylori 83
KEGG pathway hpx00592
Organism: Helicobacter pylori 83 (Prokaryotes > Bacteria > Campylobacterota > Helicobacter)
Genes are placed on KEGG's reference pathway by orthology. The organism may not use every step.
Class: Metabolism > Lipid metabolism

[Reactions]
Phosphatidylcholine => (9Z,12Z,15Z)-Octadecatrienoic acid. Phosphatidylcholine + H2O <=> 1-Acyl-sn-glycero-3-phosphocholine + (9Z,12Z,15Z)-Octadecatrienoic acid (R07859, EC 3.1.1.4). Catalysed by phospholipase A1/A2: HMPREF0462_0920.
Phosphatidylcholine => (9Z,12Z,15Z)-Octadecatrienoic acid. Phosphatidylcholine + H2O <=> 2-Acyl-sn-glycero-3-phosphocholine + (9Z,12Z,15Z)-Octadecatrienoic acid (R07860, EC 3.1.1.32). Catalysed by phospholipase A1/A2: HMPREF0462_0920.
